# Metabolic pathways - Enterobacter sp. T2 (part 3 of 9)
KEGG pathway enz01100
Organism: Enterobacter sp. T2 (Prokaryotes > Bacteria > Enterobacteria > Enterobacter)
Projected from a reference pathway through KEGG orthologs, so not all of it need apply to this organism.
Only part of this genome's gene assignments is listed here.

[Ubiquinone biosynthesis, prokaryotes, chorismate (+ polyprenyl-PP) => ubiquinol (module M00117, complete in this genome)]
8) 5-Methoxy-2-methyl-3-(all-trans-polyprenyl)benzene-1,4-diol <=> 3-Demethylubiquinol. 5-Methoxy-2-methyl-3-(all-trans-polyprenyl)benzene-1,4-diol + Reduced acceptor + Oxygen <=> 3-Demethylubiquinol + Acceptor + H2O (R12067, EC 1.14.99.60). Catalysed by 3-demethoxyubiquinol 3-hydroxylase: ubiF (G0034_06175).
9) 3-Demethylubiquinol <=> Ubiquinol. S-Adenosyl-L-methionine + 3-Demethylubiquinol <=> S-Adenosyl-L-homocysteine + Ubiquinol (R12657, EC 2.1.1.64). Catalysed by 2-polyprenyl-6-hydroxyphenyl methylase / 3-demethylubiquinone-9 3-methyltransferase: ubiG.

[C5 isoprenoid biosynthesis, non-mevalonate pathway (module M00096, complete in this genome)]
1) D-Glyceraldehyde 3-phosphate + Pyruvate <=> 1-Deoxy-D-xylulose 5-phosphate. Pyruvate + D-Glyceraldehyde 3-phosphate <=> 1-Deoxy-D-xylulose 5-phosphate + CO2 (R05636, EC 2.2.1.7). Catalysed by 1-deoxy-D-xylulose-5-phosphate synthase: dxs (G0034_04845).
2) 1-Deoxy-D-xylulose 5-phosphate <=> 2-C-Methyl-D-erythritol 4-phosphate. 2-C-Methyl-D-erythritol 4-phosphate + NADP+ <=> 1-Deoxy-D-xylulose 5-phosphate + NADPH + H+ (R05688, EC 1.1.1.267). Catalysed by 1-deoxy-D-xylulose-5-phosphate reductoisomerase: ispC (G0034_04120).
3) 2-C-Methyl-D-erythritol 4-phosphate <=> 4-(Cytidine 5'-diphospho)-2-C-methyl-D-erythritol. 2-C-Methyl-D-erythritol 4-phosphate + CTP <=> 4-(Cytidine 5'-diphospho)-2-C-methyl-D-erythritol + Diphosphate (R05633, EC 2.7.7.60). Catalysed by 2-C-methyl-D-erythritol 4-phosphate cytidylyltransferase: ispD (G0034_18165).
4) 4-(Cytidine 5'-diphospho)-2-C-methyl-D-erythritol <=> 2-Phospho-4-(cytidine 5'-diphospho)-2-C-methyl-D-erythritol. 4-(Cytidine 5'-diphospho)-2-C-methyl-D-erythritol + ATP <=> 2-Phospho-4-(cytidine 5'-diphospho)-2-C-methyl-D-erythritol + ADP (R05634, EC 2.7.1.148). Catalysed by 4-diphosphocytidyl-2-C-methyl-D-erythritol kinase: ispE (G0034_12950).
5) 2-Phospho-4-(cytidine 5'-diphospho)-2-C-methyl-D-erythritol <=> 2-C-Methyl-D-erythritol 2,4-cyclodiphosphate. 2-Phospho-4-(cytidine 5'-diphospho)-2-C-methyl-D-erythritol <=> 2-C-Methyl-D-erythritol 2,4-cyclodiphosphate + CMP (R05637, EC 4.6.1.12). Catalysed by 2-C-methyl-D-erythritol 2,4-cyclodiphosphate synthase: ispF (G0034_18160).
6) 2-C-Methyl-D-erythritol 2,4-cyclodiphosphate <=> 1-Hydroxy-2-methyl-2-butenyl 4-diphosphate. 2-C-Methyl-D-erythritol 2,4-cyclodiphosphate + 2 Reduced ferredoxin <=> 1-Hydroxy-2-methyl-2-butenyl 4-diphosphate + H2O + 2 Oxidized ferredoxin (R08689, EC 1.17.7.1). Catalysed by (E)-4-hydroxy-3-methylbut-2-enyl-diphosphate synthase: ispG (G0034_17080). Alternatively: 1-Hydroxy-2-methyl-2-butenyl 4-diphosphate + H2O + Oxidized flavodoxin <=> 2-C-Methyl-D-erythritol 2,4-cyclodiphosphate + Reduced flavodoxin (R10859, EC 1.17.7.3). Catalysed by (E)-4-hydroxy-3-methylbut-2-enyl-diphosphate synthase: ispG.
7) 1-Hydroxy-2-methyl-2-butenyl 4-diphosphate <=> Isopentenyl diphosphate. 1-Hydroxy-2-methyl-2-butenyl 4-diphosphate + 2 Reduced ferredoxin + 2 H+ <=> Isopentenyl diphosphate + 2 Oxidized ferredoxin + H2O (R05884, EC 1.17.7.4). Catalysed by 4-hydroxy-3-methylbut-2-en-1-yl diphosphate reductase: ispH (G0034_03400).
8) Isopentenyl diphosphate <=> Dimethylallyl diphosphate (R01123, EC 5.3.3.2). Catalysed by isopentenyl-diphosphate Delta-isomerase: idi (G0034_18640).

[Phenylacetate degradation, phenylaxetate => acetyl-CoA/succinyl-CoA (module M00878, complete in this genome)]
1) Phenylacetic acid <=> Phenylacetyl-CoA. ATP + Phenylacetic acid + CoA <=> AMP + Diphosphate + Phenylacetyl-CoA (R02539, EC 6.2.1.30). Catalysed by phenylacetate-CoA ligase: paaF (G0034_10480).
2) Phenylacetyl-CoA <=> 2-(1,2-Epoxy-1,2-dihydrophenyl)acetyl-CoA. Phenylacetyl-CoA + Oxygen + NADPH + H+ <=> 2-(1,2-Epoxy-1,2-dihydrophenyl)acetyl-CoA + H2O + NADP+ (R09838, EC 1.14.13.149). Catalysed by ring-1,2-phenylacetyl-CoA epoxidase subunit PaaA: paaA (G0034_10430); ring-1,2-phenylacetyl-CoA epoxidase subunit PaaB: paaB (G0034_10435); ring-1,2-phenylacetyl-CoA epoxidase subunit PaaC: paaC (G0034_10440); ring-1,2-phenylacetyl-CoA epoxidase subunit PaaD: paaJ (G0034_10445); ring-1,2-phenylacetyl-CoA epoxidase subunit PaaE: paaK (G0034_10450).
3) 2-(1,2-Epoxy-1,2-dihydrophenyl)acetyl-CoA <=> 2-Oxepin-2(3H)-ylideneacetyl-CoA (R09837, EC 5.3.3.18). Catalysed by 2-(1,2-epoxy-1,2-dihydrophenyl)acetyl-CoA isomerase: paaB (G0034_10460).
4) 2-Oxepin-2(3H)-ylideneacetyl-CoA <=> 3-Oxo-5,6-dehydrosuberyl-CoA semialdehyde. 2-Oxepin-2(3H)-ylideneacetyl-CoA + H2O <=> 3-Oxo-5,6-dehydrosuberyl-CoA semialdehyde (R09836, EC 3.3.2.12). Catalysed by oxepin-CoA hydrolase / 3-oxo-5,6-dehydrosuberyl-CoA semialdehyde dehydrogenase: paaZ (G0034_10425).
5) 3-Oxo-5,6-dehydrosuberyl-CoA semialdehyde <=> 3-Oxo-5,6-dehydrosuberyl-CoA. 3-Oxo-5,6-dehydrosuberyl-CoA semialdehyde + NADP+ + H2O <=> 3-Oxo-5,6-dehydrosuberyl-CoA + NADPH + H+ (R09820, EC 1.2.1.91). Catalysed by oxepin-CoA hydrolase / 3-oxo-5,6-dehydrosuberyl-CoA semialdehyde dehydrogenase: paaZ.
6) 3-Oxo-5,6-dehydrosuberyl-CoA <=> 5-Carboxy-2-pentenoyl-CoA. 3-Oxo-5,6-dehydrosuberyl-CoA + CoA <=> 5-Carboxy-2-pentenoyl-CoA + Acetyl-CoA (R09839, EC 2.3.1.223). Catalysed by 3-oxo-5,6-didehydrosuberyl-CoA/3-oxoadipyl-CoA thiolase: pcaF (G0034_10475); 2-(1,2-epoxy-1,2-dihydrophenyl)acetyl-CoA isomerase: paaB.
7) 5-Carboxy-2-pentenoyl-CoA <=> (3S)-3-Hydroxyadipyl-CoA. 5-Carboxy-2-pentenoyl-CoA + H2O <=> (3S)-3-Hydroxyadipyl-CoA (R06942, EC 4.2.1.17). Catalysed by enoyl-CoA hydratase: G0034_10455; 3-hydroxyacyl-CoA dehydrogenase / enoyl-CoA hydratase / 3-hydroxybutyryl-CoA epimerase: fadJ; 3-hydroxyacyl-CoA dehydrogenase / enoyl-CoA hydratase / 3-hydroxybutyryl-CoA epimerase / enoyl-CoA isomerase: fadB.
8) (3S)-3-Hydroxyadipyl-CoA <=> 3-Oxoadipyl-CoA. (3S)-3-Hydroxyadipyl-CoA + NAD+ <=> 3-Oxoadipyl-CoA + NADH + H+ (R06941, EC 1.1.1.157, 1.1.1.35). Catalysed by 3-hydroxybutyryl-CoA dehydrogenase: paaC (G0034_10465); 3-hydroxyacyl-CoA dehydrogenase / enoyl-CoA hydratase / 3-hydroxybutyryl-CoA epimerase: fadJ; 3-hydroxyacyl-CoA dehydrogenase / enoyl-CoA hydratase / 3-hydroxybutyryl-CoA epimerase / enoyl-CoA isomerase: fadB.
9) 3-Oxoadipyl-CoA <=> Succinyl-CoA. Succinyl-CoA + Acetyl-CoA <=> CoA + 3-Oxoadipyl-CoA (R00829, EC 2.3.1.16, 2.3.1.174). Catalysed by acetyl-CoA acyltransferase: fadI, fadA; 3-oxo-5,6-didehydrosuberyl-CoA/3-oxoadipyl-CoA thiolase: pcaF.

[Thiamine biosynthesis, prokaryotes, AIR (+ DXP/tyrosine) => TMP/TPP (module M00127, complete in this genome)]
1) Sulfur-carrier protein <=> Adenylyl-[sulfur-carrier protein]. Sulfur-carrier protein + ATP <=> Adenylyl-[sulfur-carrier protein] + Diphosphate (R07459, EC 2.7.7.73). Catalysed by sulfur carrier protein ThiS adenylyltransferase: thiF (G0034_01010).
2) Adenylyl-[sulfur-carrier protein] <=> Thiocarboxy-[sulfur-carrier protein]. [Enzyme]-S-sulfanylcysteine + Adenylyl-[sulfur-carrier protein] + Reduced acceptor <=> AMP + Thiocarboxy-[sulfur-carrier protein] + [Enzyme]-cysteine + Acceptor (R07461, EC 2.8.1.4). Catalysed by tRNA uracil 4-sulfurtransferase: thiI (G0034_04860).
3) New starting compound: L-Tyrosine <=> Iminoglycine. L-Tyrosine + S-Adenosyl-L-methionine + Reduced acceptor <=> Iminoglycine + 4-Cresol + 5'-Deoxyadenosine + L-Methionine + Acceptor (R10246, EC 4.1.99.19). Catalysed by 2-iminoacetate synthase: thiH (G0034_00995).
4) 1-Deoxy-D-xylulose 5-phosphate + Iminoglycine + Thiocarboxy-[sulfur-carrier protein] <=> 2-[(2R,5Z)-2-Carboxy-4-methylthiazol-5(2H)-ylidene]ethyl phosphate. 1-Deoxy-D-xylulose 5-phosphate + Iminoglycine + Thiocarboxy-[sulfur-carrier protein] <=> 2-[(2R,5Z)-2-Carboxy-4-methylthiazol-5(2H)-ylidene]ethyl phosphate + Sulfur-carrier protein + 2 H2O (R10247, EC 2.8.1.10). Catalysed by thiazole synthase: thiG (G0034_01000).
5) 2-[(2R,5Z)-2-Carboxy-4-methylthiazol-5(2H)-ylidene]ethyl phosphate <=> 2-(2-Carboxy-4-methylthiazol-5-yl)ethyl phosphate. Reaction R09977.
6) New starting compound: Aminoimidazole ribotide <=> 4-Amino-2-methyl-5-(phosphooxymethyl)pyrimidine. Aminoimidazole ribotide + S-Adenosyl-L-methionine <=> 4-Amino-2-methyl-5-(phosphooxymethyl)pyrimidine + 5'-Deoxyadenosine + L-Methionine + Formate + CO (R03472, EC 4.1.99.17). Catalysed by phosphomethylpyrimidine synthase: thiC (G0034_01020).
7) 4-Amino-2-methyl-5-(phosphooxymethyl)pyrimidine <=> 4-Amino-5-hydroxymethyl-2-methylpyrimidine diphosphate. ATP + 4-Amino-2-methyl-5-(phosphooxymethyl)pyrimidine <=> ADP + 4-Amino-5-hydroxymethyl-2-methylpyrimidine diphosphate (R04509, EC 2.7.4.7). Catalysed by hydroxymethylpyrimidine/phosphomethylpyrimidine kinase: thiD (G0034_15455).
8) 4-Amino-5-hydroxymethyl-2-methylpyrimidine diphosphate + 2-(2-Carboxy-4-methylthiazol-5-yl)ethyl phosphate <=> Thiamin monophosphate. 4-Amino-5-hydroxymethyl-2-methylpyrimidine diphosphate + 2-(2-Carboxy-4-methylthiazol-5-yl)ethyl phosphate <=> Thiamin monophosphate + Diphosphate + CO2 (R10712, EC 2.5.1.3). Catalysed by thiamine-phosphate pyrophosphorylase: thiE (G0034_01015).
9) Thiamin monophosphate <=> Thiamin diphosphate. ATP + Thiamin monophosphate <=> ADP + Thiamin diphosphate (R00617, EC 2.7.4.16). Catalysed by thiamine-monophosphate kinase: thiL (G0034_04835).

[Deoxyribonucleotide biosynthesis, ADP/GDP/CDP/UDP => dATP/dGTP/dCTP/dUTP (module M00053, complete in this genome)]
1) ADP <=> dADP. dADP + Thioredoxin disulfide + H2O <=> Thioredoxin + ADP (R02017, EC 1.17.4.1). Catalysed by ribonucleoside-diphosphate reductase alpha chain: nrdA (G0034_15910), nrdE (G0034_17765); ribonucleoside-diphosphate reductase beta chain: nrdB (G0034_15915), nrdF (G0034_17770).
2) dADP <=> dATP. ATP + dADP <=> ADP + dATP (R01137, EC 2.7.4.6). Catalysed by nucleoside-diphosphate kinase: ndk (G0034_17095).
3) New starting compound: GDP <=> dGDP. dGDP + Thioredoxin disulfide + H2O <=> GDP + Thioredoxin (R02019, EC 1.17.4.1). Catalysed by ribonucleoside-diphosphate reductase alpha chain: nrdA, nrdE; ribonucleoside-diphosphate reductase beta chain: nrdB, nrdF.
4) dGDP <=> dGTP. ATP + dGDP <=> ADP + dGTP (R01857, EC 2.7.4.6). Catalysed by nucleoside-diphosphate kinase: ndk.
5) New starting compound: CDP <=> dCDP. dCDP + Thioredoxin disulfide + H2O <=> Thioredoxin + CDP (R02024, EC 1.17.4.1). Catalysed by ribonucleoside-diphosphate reductase alpha chain: nrdA, nrdE; ribonucleoside-diphosphate reductase beta chain: nrdB, nrdF.
6) dCDP <=> dCTP. ATP + dCDP <=> ADP + dCTP (R02326, EC 2.7.4.6). Catalysed by nucleoside-diphosphate kinase: ndk.
7) New starting compound: UDP <=> dUDP. dUDP + Thioredoxin disulfide + H2O <=> Thioredoxin + UDP (R02018, EC 1.17.4.1). Catalysed by ribonucleoside-diphosphate reductase alpha chain: nrdA, nrdE; ribonucleoside-diphosphate reductase beta chain: nrdB, nrdF.
8) dUDP <=> dUTP. ATP + dUDP <=> ADP + dUTP (R02331, EC 2.7.4.6). Catalysed by nucleoside-diphosphate kinase: ndk.

[Gluconeogenesis, oxaloacetate => fructose-6P (module M00003, complete in this genome)]
1) Oxaloacetate <=> Phosphoenolpyruvate. ATP + Oxaloacetate <=> ADP + Phosphoenolpyruvate + CO2 (R00341, EC 4.1.1.49). Catalysed by phosphoenolpyruvate carboxykinase (ATP): pckA (G0034_21355).
2) Phosphoenolpyruvate <=> 2-Phospho-D-glycerate. Reaction R00658 (eno), as in step 9 of module M00001.
3) 2-Phospho-D-glycerate <=> 3-Phospho-D-glycerate. Reaction R01518 (gpmA, gpmM, gpmB), as in step 8 of module M00001.
4) 3-Phospho-D-glycerate <=> 3-Phospho-D-glyceroyl phosphate. Reaction R01512 (pgk), as in step 7 of module M00001.
5) 3-Phospho-D-glyceroyl phosphate <=> D-Glyceraldehyde 3-phosphate. Reaction R01061 (gapA, gap), as in step 6 of module M00001.
6) D-Glyceraldehyde 3-phosphate <=> Glycerone phosphate. Reaction R01015 (tpiA), as in step 5 of module M00001.
7) Glycerone phosphate + D-Glyceraldehyde 3-phosphate <=> D-Fructose 1,6-bisphosphate. Reaction R01068 (fbaA, fbaB), as in step 4 of module M00001.
8) D-Fructose 1,6-bisphosphate <=> D-Fructose 6-phosphate. D-Fructose 1,6-bisphosphate + H2O <=> D-Fructose 6-phosphate + Orthophosphate (R00762, EC 3.1.3.11). Catalysed by fructose-1,6-bisphosphatase II: glpX (G0034_22615); fructose-1,6-bisphosphatase I: fbp (G0034_02220).

[Siroheme biosynthesis, glutamyl-tRNA => siroheme (module M00846, complete in this genome)]
1) L-Glutamyl-tRNA(Glu) <=> (S)-4-Amino-5-oxopentanoate. Reaction R04109 (hemA), as in step 2 of module M00121.
2) (S)-4-Amino-5-oxopentanoate <=> 5-Aminolevulinate. Reaction R02272 (hemL), as in step 3 of module M00121.
3) 5-Aminolevulinate <=> Porphobilinogen. Reaction R00036 (hemB), as in step 4 of module M00121.
4) Porphobilinogen <=> Hydroxymethylbilane. Reaction R00084 (hemC), as in step 5 of module M00121.
5) Hydroxymethylbilane <=> Uroporphyrinogen III. Reaction R03165 (hemD), as in step 6 of module M00121.
6) Uroporphyrinogen III <=> Precorrin 2. 2 S-Adenosyl-L-methionine + Uroporphyrinogen III <=> 2 S-Adenosyl-L-homocysteine + Precorrin 2 (R03194, EC 2.1.1.107). Catalysed by uroporphyrin-III C-methyltransferase / precorrin-2 dehydrogenase / sirohydrochlorin ferrochelatase: cobA (G0034_18195), cobA (G0034_21255); uroporphyrin-III C-methyltransferase: hemX (G0034_22255).
7) Precorrin 2 <=> Sirohydrochlorin. Precorrin 2 + NAD+ <=> Sirohydrochlorin + NADH + H+ (R03947, EC 1.3.1.76). Catalysed by uroporphyrin-III C-methyltransferase / precorrin-2 dehydrogenase / sirohydrochlorin ferrochelatase: cobA.
8) Sirohydrochlorin <=> Siroheme. Siroheme + 2 H+ <=> Fe2+ + Sirohydrochlorin (R02864, EC 4.99.1.4). Catalysed by uroporphyrin-III C-methyltransferase / precorrin-2 dehydrogenase / sirohydrochlorin ferrochelatase: cobA.

[PreQ1 biosynthesis, GTP => 7-Aminomethyl-7-deazaguanine (module M00988, complete in this genome)]
1) GTP <=> Formamidopyrimidine nucleoside triphosphate. Reaction R00428 (folE), as in step 1 of module M00126.
2) Formamidopyrimidine nucleoside triphosphate <=> 2,5-Diaminopyrimidine nucleoside triphosphate. Reaction R05046 (folE), as in step 2 of module M00126.
3) 2,5-Diaminopyrimidine nucleoside triphosphate <=> 2,5-Diamino-6-(5'-triphosphoryl-3',4'-trihydroxy-2'-oxopentyl)-amino-4-oxopyrimidine. Reaction R05048 (folE), as in step 3 of module M00126.
4) 2,5-Diamino-6-(5'-triphosphoryl-3',4'-trihydroxy-2'-oxopentyl)-amino-4-oxopyrimidine <=> 7,8-Dihydroneopterin 3'-triphosphate. Reaction R04639 (folE), as in step 4 of module M00126.
5) 7,8-Dihydroneopterin 3'-triphosphate <=> 6-Carboxy-5,6,7,8-tetrahydropterin. 7,8-Dihydroneopterin 3'-triphosphate + H2O <=> 6-Carboxy-5,6,7,8-tetrahydropterin + Acetaldehyde + Triphosphate (R09959, EC 4.1.2.50). Catalysed by 6-pyruvoyltetrahydropterin/6-carboxytetrahydropterin synthase: queD (G0034_18220).
6) 6-Carboxy-5,6,7,8-tetrahydropterin <=> 7-Carboxy-7-carbaguanine. 6-Carboxy-5,6,7,8-tetrahydropterin <=> 7-Carboxy-7-carbaguanine + Ammonia (R10002, EC 4.3.99.3). Catalysed by 7-carboxy-7-deazaguanine synthase: queE (G0034_18225).
7) 7-Carboxy-7-carbaguanine <=> 7-Cyano-7-carbaguanine. 2 ATP + Ammonia + 7-Carboxy-7-carbaguanine <=> 2 AMP + 2 Diphosphate + 7-Cyano-7-carbaguanine (R09978, EC 6.3.4.20). Catalysed by 7-cyano-7-deazaguanine synthase: queC (G0034_04975).
8) 7-Cyano-7-carbaguanine <=> 7-Aminomethyl-7-carbaguanine. 7-Aminomethyl-7-carbaguanine + 2 NADP+ <=> 7-Cyano-7-carbaguanine + 2 NADPH + 2 H+ (R07605, EC 1.7.1.13). Catalysed by 7-cyano-7-deazaguanine reductase: queF (G0034_18320).

[Shikimate pathway, phosphoenolpyruvate + erythrose-4P => chorismate (module M00022, complete in this genome)]
1) Phosphoenolpyruvate + D-Erythrose 4-phosphate <=> 2-Dehydro-3-deoxy-D-arabino-heptonate 7-phosphate. Phosphoenolpyruvate + D-Erythrose 4-phosphate + H2O <=> 2-Dehydro-3-deoxy-D-arabino-heptonate 7-phosphate + Orthophosphate (R01826, EC 2.5.1.54). Catalysed by 3-deoxy-7-phosphoheptulonate synthase: aroG (G0034_06530), aroH (G0034_09095), aroF (G0034_17490).
2) 2-Dehydro-3-deoxy-D-arabino-heptonate 7-phosphate <=> 3-Dehydroquinate. 2-Dehydro-3-deoxy-D-arabino-heptonate 7-phosphate <=> 3-Dehydroquinate + Orthophosphate (R03083, EC 4.2.3.4). Catalysed by 3-dehydroquinate synthase: aroB (G0034_21290).
3) 3-Dehydroquinate <=> 3-Dehydroshikimate. 3-Dehydroquinate <=> 3-Dehydroshikimate + H2O (R03084, EC 4.2.1.10). Catalysed by 3-dehydroquinate dehydratase II: aroQ (G0034_20620).
4) 3-Dehydroshikimate <=> Shikimate. Shikimate + NADP+ <=> 3-Dehydroshikimate + NADPH + H+ (R02413, EC 1.1.1.25). Catalysed by shikimate dehydrogenase: aroE (G0034_20765).
5) Shikimate <=> Shikimate 3-phosphate. ATP + Shikimate <=> ADP + Shikimate 3-phosphate (R02412, EC 2.7.1.71). Catalysed by shikimate kinase: aroL (G0034_04685), aroK (G0034_21295).
6) Shikimate 3-phosphate <=> 5-O-(1-Carboxyvinyl)-3-phosphoshikimate. Phosphoenolpyruvate + Shikimate 3-phosphate <=> Orthophosphate + 5-O-(1-Carboxyvinyl)-3-phosphoshikimate (R03460, EC 2.5.1.19). Catalysed by 3-phosphoshikimate 1-carboxyvinyltransferase: aroA (G0034_07455).
7) 5-O-(1-Carboxyvinyl)-3-phosphoshikimate <=> Chorismate. 5-O-(1-Carboxyvinyl)-3-phosphoshikimate <=> Chorismate + Orthophosphate (R01714, EC 4.2.3.5). Catalysed by chorismate synthase: aroC (G0034_16325).

[Pyridoxal phosphate biosynthesis, erythrose-4P => pyridoxal-P (module M00124, complete in this genome)]
1) D-Erythrose 4-phosphate <=> 4-Phospho-D-erythronate. D-Erythrose 4-phosphate + NAD+ + H2O <=> 4-Phospho-D-erythronate + NADH + H+ (R01825, EC 1.2.1.72). Catalysed by D-erythrose 4-phosphate dehydrogenase: epd (G0034_18800).
2) 4-Phospho-D-erythronate <=> 2-Oxo-3-hydroxy-4-phosphobutanoate. 4-Phospho-D-erythronate + NAD+ <=> 2-Oxo-3-hydroxy-4-phosphobutanoate + NADH + H+ (R04210, EC 1.1.1.290). Catalysed by erythronate-4-phosphate dehydrogenase: pdxB (G0034_16280).
3) 2-Oxo-3-hydroxy-4-phosphobutanoate <=> O-Phospho-4-hydroxy-L-threonine. O-Phospho-4-hydroxy-L-threonine + 2-Oxoglutarate <=> 2-Oxo-3-hydroxy-4-phosphobutanoate + L-Glutamate (R05085, EC 2.6.1.52). Catalysed by phosphoserine aminotransferase: serC (G0034_07450).
4) O-Phospho-4-hydroxy-L-threonine <=> 2-Amino-3-oxo-4-phosphonooxybutyrate. O-Phospho-4-hydroxy-L-threonine + NAD+ <=> 2-Amino-3-oxo-4-phosphonooxybutyrate + NADH + H+ (R05681, EC 1.1.1.262). Catalysed by 4-hydroxythreonine-4-phosphate dehydrogenase: pdxA (G0034_03470).
5) 2-Amino-3-oxo-4-phosphonooxybutyrate <=> 3-Amino-2-oxopropyl phosphate. 2-Amino-3-oxo-4-phosphonooxybutyrate <=> 3-Amino-2-oxopropyl phosphate + CO2 (R07406, EC 1.1.1.262). Catalysed by 4-hydroxythreonine-4-phosphate dehydrogenase: pdxA.
6) 3-Amino-2-oxopropyl phosphate <=> Pyridoxine phosphate. 3-Amino-2-oxopropyl phosphate + 1-Deoxy-D-xylulose 5-phosphate <=> Pyridoxine phosphate + Orthophosphate + 2 H2O (R05838, EC 2.6.99.2). Catalysed by pyridoxine 5-phosphate synthase: pdxJ (G0034_17310).
7) Pyridoxine phosphate <=> Pyridoxal phosphate. Pyridoxine phosphate + Oxygen <=> Hydrogen peroxide + Pyridoxal phosphate (R00278, EC 1.4.3.5). Catalysed by pyridoxamine 5'-phosphate oxidase: pdxH (G0034_09460).

[UDP-MurNAc biosynthesis, Fru-6P => UDP-MurNAc (module M00995, complete in this genome)]
1) D-Fructose 6-phosphate <=> D-Glucosamine 6-phosphate. L-Glutamine + D-Fructose 6-phosphate <=> L-Glutamate + D-Glucosamine 6-phosphate (R00768, EC 2.6.1.16). Catalysed by glutamine---fructose-6-phosphate transaminase (isomerizing): glmS (G0034_23100).
2) D-Glucosamine 6-phosphate <=> alpha-D-Glucosamine 1-phosphate. alpha-D-Glucosamine 1-phosphate <=> D-Glucosamine 6-phosphate (R02060, EC 5.4.2.10). Catalysed by phosphoglucosamine mutase: glmM (G0034_20210).
3) alpha-D-Glucosamine 1-phosphate <=> N-Acetyl-alpha-D-glucosamine 1-phosphate. Acetyl-CoA + alpha-D-Glucosamine 1-phosphate <=> CoA + N-Acetyl-alpha-D-glucosamine 1-phosphate (R05332, EC 2.3.1.157). Catalysed by bifunctional UDP-N-acetylglucosamine pyrophosphorylase / glucosamine-1-phosphate N-acetyltransferase: glmU (G0034_23095).
4) N-Acetyl-alpha-D-glucosamine 1-phosphate <=> UDP-N-acetyl-alpha-D-glucosamine. UTP + N-Acetyl-alpha-D-glucosamine 1-phosphate <=> Diphosphate + UDP-N-acetyl-alpha-D-glucosamine (R00416, EC 2.7.7.23). Catalysed by bifunctional UDP-N-acetylglucosamine pyrophosphorylase / glucosamine-1-phosphate N-acetyltransferase: glmU.
5) UDP-N-acetyl-alpha-D-glucosamine <=> UDP-N-acetyl-3-(1-carboxyvinyl)-D-glucosamine. Phosphoenolpyruvate + UDP-N-acetyl-alpha-D-glucosamine <=> UDP-N-acetyl-3-(1-carboxyvinyl)-D-glucosamine + Orthophosphate (R00660, EC 2.5.1.7). Catalysed by UDP-N-acetylglucosamine 1-carboxyvinyltransferase: murA (G0034_20285).
6) UDP-N-acetyl-3-(1-carboxyvinyl)-D-glucosamine <=> UDP-N-acetylmuramate. UDP-N-acetylmuramate + NAD+ <=> UDP-N-acetyl-3-(1-carboxyvinyl)-D-glucosamine + NADH + H+ (R03191, EC 1.3.1.98). Catalysed by UDP-N-acetylmuramate dehydrogenase: murB (G0034_21980). Alternatively: UDP-N-acetylmuramate + NADP+ <=> UDP-N-acetyl-3-(1-carboxyvinyl)-D-glucosamine + NADPH + H+ (R03192, EC 1.3.1.98). Catalysed by UDP-N-acetylmuramate dehydrogenase: murB.

[Tryptophan biosynthesis, chorismate => tryptophan (module M00023, complete in this genome)]
1) Chorismate <=> Anthranilate. Chorismate + Ammonia <=> Anthranilate + Pyruvate + H2O (R00985, EC 4.1.3.27). Catalysed by anthranilate synthase component I: G0034_12530; anthranilate synthase/phosphoribosyltransferase: trpD (G0034_12535). Alternatively: Chorismate + L-Glutamine <=> Anthranilate + Pyruvate + L-Glutamate (R00986, EC 4.1.3.27). Catalysed by anthranilate synthase component I: G0034_12530; anthranilate synthase/phosphoribosyltransferase: trpD.
2) Anthranilate <=> N-(5-Phospho-D-ribosyl)anthranilate. N-(5-Phospho-D-ribosyl)anthranilate + Diphosphate <=> Anthranilate + 5-Phospho-alpha-D-ribose 1-diphosphate (R01073, EC 2.4.2.18). Catalysed by anthranilate synthase/phosphoribosyltransferase: trpD.
3) N-(5-Phospho-D-ribosyl)anthranilate <=> 1-(2-Carboxyphenylamino)-1-deoxy-D-ribulose 5-phosphate (R03509, EC 5.3.1.24). Catalysed by indole-3-glycerol phosphate synthase / phosphoribosylanthranilate isomerase: trpCF (G0034_12540).
4) 1-(2-Carboxyphenylamino)-1-deoxy-D-ribulose 5-phosphate <=> Indoleglycerol phosphate. 1-(2-Carboxyphenylamino)-1-deoxy-D-ribulose 5-phosphate <=> Indoleglycerol phosphate + CO2 + H2O (R03508, EC 4.1.1.48). Catalysed by indole-3-glycerol phosphate synthase / phosphoribosylanthranilate isomerase: trpCF.
5) Indoleglycerol phosphate <=> L-Tryptophan. L-Serine + Indoleglycerol phosphate <=> L-Tryptophan + D-Glyceraldehyde 3-phosphate + H2O (R02722, EC 4.2.1.20). Catalysed by tryptophan synthase alpha chain: trpA (G0034_12550); tryptophan synthase beta chain: trpB (G0034_12545).

[De novo pyrimidine biosynthesis, glutamine (+ PRPP) => UMP (module M00051, complete in this genome)]
1) L-Glutamine <=> Carbamoyl phosphate. 2 ATP + L-Glutamine + HCO3- + H2O <=> 2 ADP + Orthophosphate + L-Glutamate + Carbamoyl phosphate (R00575, EC 6.3.5.5). Catalysed by carbamoyl-phosphate synthase large subunit: carB (G0034_03415); carbamoyl-phosphate synthase small subunit: carA (G0034_03410).
2) Carbamoyl phosphate <=> N-Carbamoyl-L-aspartate. Carbamoyl phosphate + L-Aspartate <=> Orthophosphate + N-Carbamoyl-L-aspartate (R01397, EC 2.1.3.2). Catalysed by aspartate carbamoyltransferase catalytic subunit: pyrB (G0034_02380); aspartate carbamoyltransferase regulatory subunit: pyrI (G0034_02375).
3) N-Carbamoyl-L-aspartate <=> (S)-Dihydroorotate. (S)-Dihydroorotate + H2O <=> N-Carbamoyl-L-aspartate (R01993, EC 3.5.2.3). Catalysed by dihydroorotase: G0034_02270, pyrC (G0034_08210).
4) (S)-Dihydroorotate <=> Orotate. (S)-Dihydroorotate + Quinone <=> Orotate + Hydroquinone (R01868, EC 1.3.5.2). Catalysed by dihydroorotate dehydrogenase: pyrD (G0034_07600).
5) Orotate + 5-Phospho-alpha-D-ribose 1-diphosphate <=> Orotidine 5'-phosphate. Orotidine 5'-phosphate + Diphosphate <=> Orotate + 5-Phospho-alpha-D-ribose 1-diphosphate (R01870, EC 2.4.2.10). Catalysed by orotate phosphoribosyltransferase: pyrE (G0034_00455).
6) Orotidine 5'-phosphate <=> UMP. Orotidine 5'-phosphate <=> UMP + CO2 (R00965, EC 4.1.1.23). Catalysed by orotidine-5'-phosphate decarboxylase: pyrF (G0034_12445).

[Glyoxylate cycle (module M00012, complete in this genome)]
1) Acetyl-CoA + Oxaloacetate <=> Citrate. Reaction R00351 (G0034_06370), as in step 1 of module M00009.
2) Citrate <=> cis-Aconitate. Reaction R01325 (acnB, acnA), as in step 2 of module M00009.
3) cis-Aconitate <=> Isocitrate. Reaction R01900 (acnB, acnA), as in step 2 of module M00009.
4) Isocitrate <=> Glyoxylate. Isocitrate <=> Succinate + Glyoxylate (R00479, EC 4.1.3.1). Catalysed by isocitrate/methylisocitrate lyase: aceA (G0034_01100).
5) Acetyl-CoA + Glyoxylate <=> (S)-Malate. (S)-Malate + CoA <=> Acetyl-CoA + H2O + Glyoxylate (R00472, EC 2.3.3.9). Catalysed by malate synthase: aceB (G0034_01095).
6) (S)-Malate <=> Oxaloacetate. Reaction R00342 (mdh), as in step 10 of module M00009.

[Trehalose biosynthesis, D-glucose-1P => trehalose (module M00565, complete in this genome)]
1) D-Glucose 1-phosphate <=> ADP-glucose. ATP + D-Glucose 1-phosphate <=> Diphosphate + ADP-glucose (R00948, EC 2.7.7.27). Catalysed by glucose-1-phosphate adenylyltransferase: glgC (G0034_21465).
2) ADP-glucose <=> Amylose. ADP-glucose + Amylose <=> ADP + Amylose (R02421, EC 2.4.1.21). Catalysed by starch synthase: glgA (G0034_21460).
3) Amylose <=> Starch (R02110, EC 2.4.1.18). Catalysed by 1,4-alpha-glucan branching enzyme: glgB (G0034_21475).
4) Starch <=> Maltodextrin. Starch + n H2O <=> (n+1) Maltodextrin (R11261, EC 3.2.1.68). Catalysed by isoamylase: glgX (G0034_11365).
5) Maltodextrin <=> 1-alpha-D-[(1->4)-alpha-D-Glucosyl](n-1)-alpha-D-glucopyranoside (R01824, EC 5.4.99.15). Catalysed by (1->4)-alpha-D-glucan 1-alpha-D-glucosylmutase: treY (G0034_11370).
6) 1-alpha-D-[(1->4)-alpha-D-Glucosyl](n-1)-alpha-D-glucopyranoside <=> alpha,alpha-Trehalose. 1-alpha-D-[(1->4)-alpha-D-Glucosyl](n-1)-alpha-D-glucopyranoside + H2O <=> alpha,alpha-Trehalose + Maltodextrin (R11256, EC 3.2.1.141). Catalysed by maltooligosyltrehalose trehalohydrolase: treZ (G0034_11375).

[Ornithine biosynthesis, glutamate => ornithine (module M00028, complete in this genome)]
1) L-Glutamate <=> N-Acetyl-L-glutamate. Acetyl-CoA + L-Glutamate <=> CoA + N-Acetyl-L-glutamate (R00259, EC 2.3.1.1). Catalysed by amino-acid N-acetyltransferase: argA (G0034_18405).
2) N-Acetyl-L-glutamate <=> N-Acetyl-L-glutamate 5-phosphate. ATP + N-Acetyl-L-glutamate <=> ADP + N-Acetyl-L-glutamate 5-phosphate (R02649, EC 2.7.2.8). Catalysed by acetylglutamate kinase: argB (G0034_22500).
3) N-Acetyl-L-glutamate 5-phosphate <=> N-Acetyl-L-glutamate 5-semialdehyde. N-Acetyl-L-glutamate 5-semialdehyde + Orthophosphate + NADP+ <=> N-Acetyl-L-glutamate 5-phosphate + NADPH + H+ (R03443, EC 1.2.1.38). Catalysed by N-acetyl-gamma-glutamyl-phosphate reductase: argC (G0034_22505).
4) N-Acetyl-L-glutamate 5-semialdehyde <=> N-Acetylornithine. N-Acetylornithine + 2-Oxoglutarate <=> N-Acetyl-L-glutamate 5-semialdehyde + L-Glutamate (R02283, EC 2.6.1.11). Catalysed by acetylornithine/N-succinyldiaminopimelate aminotransferase: G0034_21215.
5) N-Acetylornithine <=> L-Ornithine. N-Acetylornithine + H2O <=> Acetate + L-Ornithine (R00669, EC 3.5.1.16). Catalysed by acetylornithine deacetylase: argE (G0034_22510).

[Guanine ribonucleotide biosynthesis, IMP => GDP,GTP (module M00050, complete in this genome)]
1) IMP <=> Xanthosine 5'-phosphate. IMP + NAD+ + H2O <=> Xanthosine 5'-phosphate + NADH + H+ (R01130, EC 1.1.1.205). Catalysed by IMP dehydrogenase: guaB (G0034_17025).
2) Xanthosine 5'-phosphate <=> GMP. ATP + Xanthosine 5'-phosphate + Ammonia <=> AMP + Diphosphate + GMP (R01230, EC 6.3.5.2). Catalysed by GMP synthase (glutamine-hydrolysing): guaA (G0034_17020). Alternatively: ATP + Xanthosine 5'-phosphate + L-Glutamine + H2O <=> AMP + Diphosphate + GMP + L-Glutamate (R01231, EC 6.3.5.2). Catalysed by GMP synthase (glutamine-hydrolysing): guaA.
3) GMP <=> GDP. ATP + GMP <=> ADP + GDP (R00332, EC 2.7.4.8). Catalysed by guanylate kinase: gmk (G0034_00430).
4) GDP <=> GTP. ATP + GDP <=> ADP + GTP (R00330, EC 2.7.4.6). Catalysed by nucleoside-diphosphate kinase: ndk.

[Pyrimidine ribonucleotide biosynthesis, UMP => UDP/UTP,CDP/CTP (module M00052, complete in this genome)]
1) UMP <=> UDP. ATP + UMP <=> ADP + UDP (R00158, EC 2.7.4.22). Catalysed by uridylate kinase: pyrH (G0034_04110).
2) UDP <=> UTP. ATP + UDP <=> ADP + UTP (R00156, EC 2.7.4.6). Catalysed by nucleoside-diphosphate kinase: ndk.
3) UTP <=> CTP. ATP + UTP + Ammonia <=> ADP + Orthophosphate + CTP (R00571, EC 6.3.4.2). Catalysed by CTP synthase: pyrG (G0034_18255). Alternatively: ATP + UTP + L-Glutamine + H2O <=> ADP + Orthophosphate + CTP + L-Glutamate (R00573, EC 6.3.4.2). Catalysed by CTP synthase: pyrG.
4) CTP <=> CDP. ATP + CDP <=> ADP + CTP (R00570, EC 2.7.4.6). Catalysed by nucleoside-diphosphate kinase: ndk.

[GABA biosynthesis, prokaryotes, putrescine => GABA (module M00136, complete in this genome)]
1) Putrescine <=> gamma-L-Glutamylputrescine. ATP + L-Glutamate + Putrescine <=> ADP + Orthophosphate + gamma-L-Glutamylputrescine (R07414, EC 6.3.1.11). Catalysed by gamma-glutamylputrescine synthase: G0034_09785, G0034_15640.
2) gamma-L-Glutamylputrescine <=> gamma-Glutamyl-gamma-aminobutyraldehyde. gamma-L-Glutamylputrescine + H2O + Oxygen <=> gamma-Glutamyl-gamma-aminobutyraldehyde + Ammonia + Hydrogen peroxide (R07415, EC 1.4.3.-). Catalysed by gamma-glutamylputrescine oxidase: G0034_09765.
3) gamma-Glutamyl-gamma-aminobutyraldehyde <=> 4-(L-gamma-Glutamylamino)butanoate. gamma-Glutamyl-gamma-aminobutyraldehyde + NAD+ + H2O <=> 4-(L-gamma-Glutamylamino)butanoate + NADH + H+ (R07417, EC 1.2.1.99). Catalysed by 4-(gamma-glutamylamino)butanal dehydrogenase: puuC (G0034_09770). Alternatively: gamma-Glutamyl-gamma-aminobutyraldehyde + NADP+ + H2O <=> 4-(L-gamma-Glutamylamino)butanoate + NADPH + H+ (R07418, EC 1.2.1.99). Catalysed by 4-(gamma-glutamylamino)butanal dehydrogenase: puuC.
4) 4-(L-gamma-Glutamylamino)butanoate <=> 4-Aminobutanoate. 4-(L-gamma-Glutamylamino)butanoate + H2O <=> 4-Aminobutanoate + L-Glutamate (R07419, EC 3.5.1.94). Catalysed by gamma-glutamyl-gamma-aminobutyrate hydrolase: puuD (G0034_09780).

[Glucuronate degradation, glucuronate => pyruvate + glyceraldehyde-3P (module M00061, complete in this genome)]
1) D-Glucuronate <=> D-Fructuronate (R01482, EC 5.3.1.12). Catalysed by glucuronate isomerase: uxaC (G0034_19870).
2) D-Fructuronate <=> D-Mannonate. D-Mannonate + NAD+ <=> D-Fructuronate + NADH + H+ (R02454, EC 1.1.1.57). Catalysed by fructuronate reductase: G0034_10330.
3) D-Mannonate <=> 2-Dehydro-3-deoxy-D-gluconate. D-Mannonate <=> 2-Dehydro-3-deoxy-D-gluconate + H2O (R05606, EC 4.2.1.8). Catalysed by mannonate dehydratase: uxuA (G0034_15740); mannonate dehydratase: rspA (G0034_09935).
4) 2-Dehydro-3-deoxy-D-gluconate <=> 2-Dehydro-3-deoxy-6-phospho-D-gluconate. ATP + 2-Dehydro-3-deoxy-D-gluconate <=> ADP + 2-Dehydro-3-deoxy-6-phospho-D-gluconate (R01541, EC 2.7.1.45). Catalysed by 2-dehydro-3-deoxygluconokinase: G0034_00830, G0034_21905.
5) 2-Dehydro-3-deoxy-6-phospho-D-gluconate <=> Pyruvate + D-Glyceraldehyde 3-phosphate. 2-Dehydro-3-deoxy-6-phospho-D-gluconate <=> D-Glyceraldehyde 3-phosphate + Pyruvate (R05605, EC 4.1.2.14). Catalysed by 2-dehydro-3-deoxyphosphogluconate aldolase / (4S)-4-hydroxy-2-oxoglutarate aldolase: G0034_13550.

[ADP-LDmanHep biosynthesis, sedoheptulose-7P => ADP-LDmanHep (module M00064, complete in this genome)]
1) Sedoheptulose 7-phosphate <=> D-glycero-beta-D-manno-Heptose 7-phosphate (R05645, EC 5.3.1.28). Catalysed by D-sedoheptulose 7-phosphate isomerase: lpcA (G0034_04390).
2) D-glycero-beta-D-manno-Heptose 7-phosphate <=> D-glycero-beta-D-manno-Heptose 1,7-bisphosphate. ATP + D-glycero-beta-D-manno-Heptose 7-phosphate <=> ADP + D-glycero-beta-D-manno-Heptose 1,7-bisphosphate (R05646, EC 2.7.1.167). Catalysed by D-beta-D-heptose 7-phosphate kinase / D-beta-D-heptose 1-phosphate adenosyltransferase: hldE (G0034_19575).
3) D-glycero-beta-D-manno-Heptose 1,7-bisphosphate <=> D-glycero-beta-D-manno-Heptose 1-phosphate. D-glycero-beta-D-manno-Heptose 1,7-bisphosphate + H2O <=> D-glycero-beta-D-manno-Heptose 1-phosphate + Orthophosphate (R05647, EC 3.1.3.82). Catalysed by D-glycero-D-manno-heptose 1,7-bisphosphate phosphatase: gmhB (G0034_04255).
4) D-glycero-beta-D-manno-Heptose 1-phosphate <=> ADP-D-glycero-beta-D-manno-heptose. ATP + D-glycero-beta-D-manno-Heptose 1-phosphate <=> Diphosphate + ADP-D-glycero-beta-D-manno-heptose (R05644, EC 2.7.7.70). Catalysed by D-beta-D-heptose 7-phosphate kinase / D-beta-D-heptose 1-phosphate adenosyltransferase: hldE.
5) ADP-D-glycero-beta-D-manno-heptose <=> ADP-L-glycero-beta-D-manno-heptose (R05176, EC 5.1.3.20). Catalysed by ADP-L-glycero-D-manno-heptose 6-epimerase: rfaD (G0034_00560).

[Pantothenate biosynthesis, valine/L-aspartate => pantothenate (module M00119, complete in this genome)]
1) L-Valine <=> 3-Methyl-2-oxobutanoic acid. Reaction R01214 (ilvE), as in step 5 of module M00019.
